# Metabolic pathways - Salipiger profundus (part 6 of 9)
KEGG pathway tpro01100
Organism: Salipiger profundus (Prokaryotes > Bacteria > Alphaproteobacteria > Salipiger)
Genes are placed on KEGG's reference pathway by orthology. The organism may not use every step.

[Further reactions]
* 1-Deoxy-D-xylulose 5-phosphate + Iminoglycine + Thiocarboxy-[sulfur-carrier protein] <=> 2-[(2R,5Z)-2-Carboxy-4-methylthiazol-5(2H)-ylidene]ethyl phosphate. 1-Deoxy-D-xylulose 5-phosphate + Iminoglycine + Thiocarboxy-[sulfur-carrier protein] <=> 2-[(2R,5Z)-2-Carboxy-4-methylthiazol-5(2H)-ylidene]ethyl phosphate + Sulfur-carrier protein + 2 H2O (R10247, EC 2.8.1.10). Catalysed by thiazole synthase: Ga0080559_TMP3563.
* 4-Amino-5-hydroxymethyl-2-methylpyrimidine diphosphate + 2-(2-Carboxy-4-methylthiazol-5-yl)ethyl phosphate <=> Thiamin monophosphate. 4-Amino-5-hydroxymethyl-2-methylpyrimidine diphosphate + 2-(2-Carboxy-4-methylthiazol-5-yl)ethyl phosphate <=> Thiamin monophosphate + Diphosphate + CO2 (R10712, EC 2.5.1.3). Catalysed by thiamine-phosphate pyrophosphorylase: Ga0080559_TMP3562, Ga0080559_TMP4396.
* Demethylmenaquinol <=> Menaquinol. Demethylmenaquinol + S-Adenosyl-L-methionine <=> Menaquinol + S-Adenosyl-L-homocysteine (R09736, EC 2.1.1.163). Catalysed by demethylmenaquinone methyltransferase / 2-methoxy-6-polyprenyl-1,4-benzoquinol methylase: Ga0080559_TMP1851.
* Xylitol <=> D-Xylulose. Xylitol + NAD+ <=> D-Xylulose + NADH + H+ (R01896, EC 1.1.1.9). Catalysed by D-xylulose reductase: Ga0080559_TMP340.
* D-Xylulose <=> D-Xylulose 5-phosphate. ATP + D-Xylulose <=> ADP + D-Xylulose 5-phosphate (R01639, EC 2.7.1.17). Catalysed by xylulokinase: Ga0080559_TMP339, Ga0080559_TMP454, Ga0080559_TMP4556.
* trans-Cinnamate <=> cis-3-(3-Carboxyethenyl)-3,5-cyclohexadiene-1,2-diol. trans-Cinnamate + Oxygen + NADH + H+ <=> cis-3-(3-Carboxyethenyl)-3,5-cyclohexadiene-1,2-diol + NAD+ (R06783, EC 1.14.12.19). Catalysed by 3-phenylpropionate/trans-cinnamate dioxygenase ferredoxin reductase component: Ga0080559_TMP2340.
* (GlcA)2 (GlcN)1 (GlcNAc)1 (S)3 <=> (GlcA)2 (GlcN)1 (GlcNAc)1 (S)2. G13036 + H2O <=> G13037 + Sulfate (R07814, EC 3.10.1.1). Catalysed by N-sulfoglucosamine sulfohydrolase: Ga0080559_TMP403.
* 2-(1,2-Epoxy-1,2-dihydrophenyl)acetyl-CoA <=> 2-Oxepin-2(3H)-ylideneacetyl-CoA (R09837, EC 5.3.3.18). Catalysed by 2-(1,2-epoxy-1,2-dihydrophenyl)acetyl-CoA isomerase: Ga0080559_TMP4254.
* 3-Oxo-5,6-dehydrosuberyl-CoA <=> 5-Carboxy-2-pentenoyl-CoA. 3-Oxo-5,6-dehydrosuberyl-CoA + CoA <=> 5-Carboxy-2-pentenoyl-CoA + Acetyl-CoA (R09839, EC 2.3.1.223). Catalysed by 2-(1,2-epoxy-1,2-dihydrophenyl)acetyl-CoA isomerase: Ga0080559_TMP4254.
* 5-Carboxy-2-pentenoyl-CoA <=> (3S)-3-Hydroxyadipyl-CoA. 5-Carboxy-2-pentenoyl-CoA + H2O <=> (3S)-3-Hydroxyadipyl-CoA (R06942, EC 4.2.1.17). Catalysed by 3-hydroxyacyl-CoA dehydrogenase / enoyl-CoA hydratase / 3-hydroxybutyryl-CoA epimerase: Ga0080559_TMP3452.
* (3S)-3-Hydroxyadipyl-CoA <=> 3-Oxoadipyl-CoA. (3S)-3-Hydroxyadipyl-CoA + NAD+ <=> 3-Oxoadipyl-CoA + NADH + H+ (R06941, EC 1.1.1.157, 1.1.1.35). Catalysed by 3-hydroxybutyryl-CoA dehydrogenase: Ga0080559_TMP2642, Ga0080559_TMP4203, Ga0080559_TMP5115; 3-hydroxyacyl-CoA dehydrogenase / enoyl-CoA hydratase / 3-hydroxybutyryl-CoA epimerase: Ga0080559_TMP3452.
* Coproporphyrin III <=> Fe-coproporphyrin III. Fe-coproporphyrin III + 2 H+ <=> Coproporphyrin III + Fe2+ (R11329, EC 4.99.1.9). Catalysed by protoporphyrin/coproporphyrin ferrochelatase: Ga0080559_TMP1934.
* 3-Hydroxy-L-kynurenine <=> 3-Hydroxyanthranilate. 3-Hydroxy-L-kynurenine + H2O <=> 3-Hydroxyanthranilate + L-Alanine (R02668, EC 3.7.1.3). Catalysed by kynureninase: Ga0080559_TMP634.
* Glycine <=> Iminoglycine. Glycine + Oxygen <=> Iminoglycine + Hydrogen peroxide (R07463, EC 1.4.3.19). Catalysed by glycine oxidase: Ga0080559_TMP3159, Ga0080559_TMP3565.
* (Z)-But-2-ene-1,2,3-tricarboxylate <=> (2S,3R)-3-Hydroxybutane-1,2,3-tricarboxylate. (2S,3R)-3-Hydroxybutane-1,2,3-tricarboxylate <=> (Z)-But-2-ene-1,2,3-tricarboxylate + H2O (R04425, EC 4.2.1.99). Catalysed by aconitate hydratase A / 2-methylisocitrate dehydratase: Ga0080559_TMP3402.
* Oxaloacetate <=> Phosphoenolpyruvate. ATP + Oxaloacetate <=> ADP + Phosphoenolpyruvate + CO2 (R00341, EC 4.1.1.49). Catalysed by phosphoenolpyruvate carboxykinase (ATP): Ga0080559_TMP2650.
* Oxaloacetate <=> L-Aspartate. L-Aspartate + 2-Oxoglutarate <=> Oxaloacetate + L-Glutamate (R00355, EC 2.6.1.1). Catalysed by aspartate aminotransferase: Ga0080559_TMP472, Ga0080559_TMP952; aspartate aminotransferase: Ga0080559_TMP2291.
* Glycine <=> 5-Aminolevulinate. Succinyl-CoA + Glycine <=> 5-Aminolevulinate + CoA + CO2 (R00830, EC 2.3.1.37). Catalysed by 5-aminolevulinate synthase: Ga0080559_TMP3416.
* Sirohydrochlorin <=> Siroheme. Siroheme + 2 H+ <=> Fe2+ + Sirohydrochlorin (R02864, EC 4.99.1.4). Catalysed by uroporphyrin-III C-methyltransferase / precorrin-2 dehydrogenase / sirohydrochlorin ferrochelatase: Ga0080559_TMP4476.
* N-Acetyl-L-citrulline <=> L-Citrulline. N-Acetyl-L-citrulline + H2O <=> Acetate + L-Citrulline (R09107, EC 3.5.1.16). Catalysed by acetylornithine deacetylase: Ga0080559_TMP1088, Ga0080559_TMP3232, Ga0080559_TMP3322, Ga0080559_TMP3487, Ga0080559_TMP3678.
* Anthraniloyl-CoA <=> 2-Methylquinolin-4-ol. Anthraniloyl-CoA + 2 Malonyl-CoA <=> 2-Methylquinolin-4-ol + 3 CO2 + 3 CoA (R12049, EC 2.3.1.-). Catalysed by acyl carrier protein: Ga0080559_TMP3980, Ga0080559_TMP4315.
* Indoleglycerol phosphate <=> Indole. Indoleglycerol phosphate <=> Indole + D-Glyceraldehyde 3-phosphate (R02340, EC 4.2.1.20). Catalysed by tryptophan synthase alpha chain: Ga0080559_TMP4351; tryptophan synthase beta chain: Ga0080559_TMP3463.
* Acetate <=> Acetyl phosphate. ATP + Acetate <=> ADP + Acetyl phosphate (R00315, EC 2.7.2.1). Catalysed by acetate kinase: Ga0080559_TMP3292, Ga0080559_TMP4895.
* Acetate <=> Acetyl-CoA. ATP + Acetate + CoA <=> AMP + Diphosphate + Acetyl-CoA (R00235, EC 6.2.1.1). Catalysed by acetyl-CoA synthetase: Ga0080559_TMP1011, Ga0080559_TMP4184, Ga0080559_TMP4577, Ga0080559_TMP4797.
* L-Gulonate <=> L-Gulono-1,4-lactone. L-Gulono-1,4-lactone + H2O <=> L-Gulonate (R02933, EC 3.1.1.17). Catalysed by gluconolactonase: Ga0080559_TMP4109.
* 5,10-Methylenetetrahydrofolate <=> 5-Methyltetrahydrofolate. 5-Methyltetrahydrofolate + NAD+ <=> 5,10-Methylenetetrahydrofolate + NADH + H+ (R07168, EC 1.5.1.54). Catalysed by methylenetetrahydrofolate reductase (NADH): Ga0080559_TMP4032, Ga0080559_TMP4234.
* Thiamin monophosphate <=> Thiamine. Thiamin monophosphate + H2O <=> Thiamine + Orthophosphate (R02135, EC 3.1.3.1). Catalysed by alkaline phosphatase: Ga0080559_TMP3297.
* 2-trans,6-trans-Farnesal <=> Farnesoic acid. 2-trans,6-trans-Farnesal + NAD+ + H2O <=> Farnesoic acid + NADH + H+ (R08146, EC 1.2.1.3). Catalysed by aldehyde dehydrogenase (NAD+): Ga0080559_TMP1249, Ga0080559_TMP1503, Ga0080559_TMP3177, Ga0080559_TMP3323, Ga0080559_TMP3968, Ga0080559_TMP4188.
* (S)-Malate <=> Glyoxylate. (S)-Malate + CoA <=> Acetyl-CoA + H2O + Glyoxylate (R00472, EC 2.3.3.9). Catalysed by malate synthase: Ga0080559_TMP640.
* Dethiobiotin <=> Biotin. Dethiobiotin + Sulfur donor + 2 S-Adenosyl-L-methionine + 2 e- + 2 H+ <=> Biotin + 2 L-Methionine + 2 5'-Deoxyadenosine (R01078, EC 2.8.1.6). Catalysed by biotin synthase: Ga0080559_TMP4606.
* 5-Hydroxyisourate <=> 5-Hydroxy-2-oxo-4-ureido-2,5-dihydro-1H-imidazole-5-carboxylate. 5-Hydroxyisourate + H2O <=> 5-Hydroxy-2-oxo-4-ureido-2,5-dihydro-1H-imidazole-5-carboxylate (R06601, EC 3.5.2.17). Catalysed by 5-hydroxyisourate hydrolase: Ga0080559_TMP2308.
* (S)-Allantoin <=> Allantoate. (S)-Allantoin + H2O <=> Allantoate (R02425, EC 3.5.2.5). Catalysed by allantoinase: Ga0080559_TMP2309.
* Maleamate <=> Maleic acid. Maleic acid + Ammonia <=> Maleamate + H2O (R03540, EC 3.5.1.107). Catalysed by maleamate amidohydrolase: Ga0080559_TMP3661.
* Maleic acid <=> Fumarate (R01087, EC 5.2.1.1). Catalysed by maleate isomerase: Ga0080559_TMP4590, Ga0080559_TMP4915.
* L-Threonine <=> 2-Oxobutanoate. L-Threonine <=> 2-Oxobutanoate + Ammonia (R00996, EC 4.3.1.19). Catalysed by threonine dehydratase: Ga0080559_TMP1919, Ga0080559_TMP2172, Ga0080559_TMP2683.
* Ammonia <=> L-Glutamine. ATP + L-Glutamate + Ammonia <=> ADP + Orthophosphate + L-Glutamine (R00253, EC 6.3.1.2). Catalysed by glutamine synthetase: Ga0080559_TMP1841, Ga0080559_TMP4288, Ga0080559_TMP4373, Ga0080559_TMP4880, Ga0080559_TMP4892, Ga0080559_TMP794, Ga0080559_TMP796.
* (2R)-3-Sulfolactate <=> 3-Sulfopyruvate. (2R)-3-Sulfolactate + NAD+ <=> 3-Sulfopyruvate + NADH + H+ (R07136, EC 1.1.1.37). Catalysed by malate dehydrogenase: Ga0080559_TMP1139.
* L-Tyrosine <=> 3-(4-Hydroxyphenyl)pyruvate. L-Tyrosine + 2-Oxoglutarate <=> 3-(4-Hydroxyphenyl)pyruvate + L-Glutamate (R00734, EC 2.6.1.1, 2.6.1.9). Catalysed by aspartate aminotransferase: Ga0080559_TMP472, Ga0080559_TMP952; aspartate aminotransferase: Ga0080559_TMP2291; histidinol-phosphate aminotransferase: Ga0080559_TMP1719, Ga0080559_TMP3053.
* 3-Oxopropanoate <=> Acetyl-CoA. 3-Oxopropanoate + CoA + NAD+ <=> Acetyl-CoA + CO2 + NADH + H+ (R00705, EC 1.2.1.18, 1.2.1.27). Catalysed by malonate-semialdehyde dehydrogenase (acetylating) / methylmalonate-semialdehyde dehydrogenase: Ga0080559_TMP3765.
* 3-Oxopropanoate <=> Acetyl-CoA. 3-Oxopropanoate + CoA + NADP+ <=> Acetyl-CoA + CO2 + NADPH + H+ (R00706, EC 1.2.1.18). Catalysed by malonate-semialdehyde dehydrogenase (acetylating) / methylmalonate-semialdehyde dehydrogenase: Ga0080559_TMP3765.
* O-Phospho-L-homoserine <=> L-Threonine. O-Phospho-L-homoserine + H2O <=> L-Threonine + Orthophosphate (R01466, EC 4.2.3.1). Catalysed by threonine synthase: Ga0080559_TMP1060.
* Reduced FMN <=> FMN. Reduced FMN + NAD+ <=> FMN + NADH + H+ (R05705, EC 1.5.1.42). Catalysed by sulfoquinovose monooxygenase component: Ga0080559_TMP1473.
* L-Ribulose 5-phosphate <=> D-Xylulose 5-phosphate (R05850, EC 5.1.3.4). Catalysed by L-ribulose-5-phosphate 4-epimerase: Ga0080559_TMP5198.
* Trimethylamine <=> 2-(Methylthio)ethanesulfonate. Trimethylamine + Coenzyme M <=> 2-(Methylthio)ethanesulfonate + Dimethylamine (R09124, EC 2.1.1.250). Catalysed by trimethylamine---corrinoid protein Co-methyltransferase: Ga0080559_TMP4027.
* Acetoacetate <=> (R)-3-Hydroxybutanoate. (R)-3-Hydroxybutanoate + NAD+ <=> Acetoacetate + NADH + H+ (R01361, EC 1.1.1.30). Catalysed by 3-hydroxybutyrate dehydrogenase: Ga0080559_TMP3399.
* (Z)-3-Ureidoacrylate peracid <=> (Z)-3-Peroxyaminoacrylate. (Z)-3-Ureidoacrylate peracid + H2O <=> (Z)-3-Peroxyaminoacrylate + Carbamate (R09947, EC 3.5.1.110). Catalysed by ureidoacrylate peracid hydrolase: Ga0080559_TMP4370.
* 3-Aminopropanal <=> beta-Alanine. 3-Aminopropanal + NAD+ + H2O <=> beta-Alanine + NADH + H+ (R00904, EC 1.2.1.3). Catalysed by aldehyde dehydrogenase (NAD+): Ga0080559_TMP1249, Ga0080559_TMP1503, Ga0080559_TMP3177, Ga0080559_TMP3323, Ga0080559_TMP3968, Ga0080559_TMP4188.
* S,S-Dimethyl-beta-propiothetin <=> Dimethyl sulfide + Acrylic acid (R02574, EC 4.4.1.3). Catalysed by dimethylpropiothetin dethiomethylase: Ga0080559_TMP1370.
* 1D-myo-Inositol 3-phosphate <=> myo-Inositol. 1D-myo-Inositol 3-phosphate + H2O <=> myo-Inositol + Orthophosphate (R01187, EC 3.1.3.25). Catalysed by myo-inositol-1(or 4)-monophosphatase: Ga0080559_TMP661, Ga0080559_TMP949.
* Agmatine <=> Putrescine. Agmatine + H2O <=> Putrescine + Urea (R01157, EC 3.5.3.11). Catalysed by agmatinase: Ga0080559_TMP3780, Ga0080559_TMP4311.
* N4-Acetylaminobutanal <=> 4-Acetamidobutanoate. N4-Acetylaminobutanal + NAD+ + H2O <=> 4-Acetamidobutanoate + NADH + H+ (R05050, EC 1.2.1.3). Catalysed by aldehyde dehydrogenase (NAD+): Ga0080559_TMP1249, Ga0080559_TMP1503, Ga0080559_TMP3177, Ga0080559_TMP3323, Ga0080559_TMP3968, Ga0080559_TMP4188.
* gamma-L-Glutamylputrescine <=> gamma-Glutamyl-gamma-aminobutyraldehyde. gamma-L-Glutamylputrescine + H2O + Oxygen <=> gamma-Glutamyl-gamma-aminobutyraldehyde + Ammonia + Hydrogen peroxide (R07415, EC 1.4.3.-). Catalysed by gamma-glutamylputrescine oxidase: Ga0080559_TMP797.
* 1-Acyl-sn-glycerol 3-phosphate <=> Phosphatidate. Phosphatidate + CoA <=> 1-Acyl-sn-glycerol 3-phosphate + Acyl-CoA (R02241, EC 2.3.1.51). Catalysed by 1-acyl-sn-glycerol-3-phosphate acyltransferase: Ga0080559_TMP1153.
* 2,5-Dioxopentanoate <=> 2-Oxoglutarate. 2,5-Dioxopentanoate + NADP+ + H2O <=> 2-Oxoglutarate + NADPH + H+ (R00264, EC 1.2.1.26, 1.2.1.3). Catalysed by aldehyde dehydrogenase (NAD+): Ga0080559_TMP1249, Ga0080559_TMP1503, Ga0080559_TMP3177, Ga0080559_TMP3323, Ga0080559_TMP3968, Ga0080559_TMP4188; 2,5-dioxopentanoate dehydrogenase: Ga0080559_TMP2698, Ga0080559_TMP361.
* (S)-1-Pyrroline-5-carboxylate <=> L-Proline. L-Proline + NAD+ <=> (S)-1-Pyrroline-5-carboxylate + NADH + H+ (R01248, EC 1.5.1.2). Catalysed by pyrroline-5-carboxylate reductase: Ga0080559_TMP2654, Ga0080559_TMP594.
* Prephenate <=> 3-(4-Hydroxyphenyl)pyruvate. Prephenate + NAD+ <=> 3-(4-Hydroxyphenyl)pyruvate + CO2 + NADH + H+ (R01728, EC 1.3.1.12). Catalysed by cyclohexadieny/prephenate dehydrogenase: Ga0080559_TMP1718.
* L-Arogenate <=> L-Tyrosine. L-Arogenate + NAD+ <=> L-Tyrosine + CO2 + NADH + H+ (R00732, EC 1.3.1.43). Catalysed by cyclohexadieny/prephenate dehydrogenase: Ga0080559_TMP1718.
* alpha-D-Glucose 6-phosphate <=> D-Glucose 1-phosphate. D-Glucose 1-phosphate <=> alpha-D-Glucose 6-phosphate (R00959, EC 5.4.2.2). Catalysed by phosphoglucomutase: Ga0080559_TMP3991.
* L-Arogenate <=> L-Phenylalanine. L-Arogenate <=> L-Phenylalanine + H2O + CO2 (R00691, EC 4.2.1.51). Catalysed by prephenate dehydratase: Ga0080559_TMP2725.
* L-Ornithine <=> Putrescine. L-Ornithine <=> Putrescine + CO2 (R00670, EC 4.1.1.17). Catalysed by ornithine decarboxylase: Ga0080559_TMP1120, Ga0080559_TMP2940.
* Methanol <=> Formaldehyde. Methanol + 2 Ferricytochrome cL <=> Formaldehyde + 2 Ferrocytochrome cL + 2 H+ (R01146, EC 1.1.2.10). Catalysed by lanthanide-dependent methanol dehydrogenase: Ga0080559_TMP1770.
* D-Arginine <=> 5-Guanidino-2-oxopentanoate. D-Arginine + Acceptor + H2O <=> 5-Guanidino-2-oxopentanoate + Ammonia + Reduced acceptor (R11018, EC 1.4.99.6). Catalysed by D-arginine dehydrogenase: Ga0080559_TMP2990.
* Thiosulfate <=> Tetrathionate. 2 Thiosulfate + 2 Ferricytochrome c <=> Tetrathionate + 2 Ferrocytochrome c (R00029, EC 1.8.2.2). Catalysed by thiosulfate dehydrogenase: Ga0080559_TMP1755.
* Hexadecanoic acid <=> Palmitoyl-CoA. ATP + Hexadecanoic acid + CoA <=> AMP + Palmitoyl-CoA + Diphosphate (R01280, EC 6.2.1.3). Catalysed by long-chain-fatty-acid---CoA ligase: Ga0080559_TMP1203, Ga0080559_TMP3602.
* Ubiquinone + NADH + H+ => Ubiquinol + NAD+. Ubiquinone + NADH + H+ + 4 H+ <=> Ubiquinol + NAD+ + 4 H+ (R11945, EC 7.1.1.2). Catalysed by NADH-quinone oxidoreductase subunit A: Ga0080559_TMP4789; NADH-quinone oxidoreductase subunit B: Ga0080559_TMP4788; NADH-quinone oxidoreductase subunit C: Ga0080559_TMP4787; NADH-quinone oxidoreductase subunit D: Ga0080559_TMP4786; NADH-quinone oxidoreductase subunit E: Ga0080559_TMP4784; NADH-quinone oxidoreductase subunit F: Ga0080559_TMP4781; NADH-quinone oxidoreductase subunit G: Ga0080559_TMP4777; NADH-quinone oxidoreductase subunit H: Ga0080559_TMP4775; NADH-quinone oxidoreductase subunit I: Ga0080559_TMP4774; NADH-quinone oxidoreductase subunit J: Ga0080559_TMP4772; NADH-quinone oxidoreductase subunit K: Ga0080559_TMP4771; NADH-quinone oxidoreductase subunit L: Ga0080559_TMP4770; NADH-quinone oxidoreductase subunit M: Ga0080559_TMP4769; NADH-quinone oxidoreductase subunit N: Ga0080559_TMP4768.
* D-Ribose 5-phosphate <=> 5-Phospho-alpha-D-ribose 1-diphosphate. ATP + D-Ribose 5-phosphate <=> AMP + 5-Phospho-alpha-D-ribose 1-diphosphate (R01049, EC 2.7.6.1). Catalysed by ribose-phosphate pyrophosphokinase: Ga0080559_TMP1316.
* Thiosulfate <=> Sulfate. Thiosulfate + 5 H2O + 8 Ferricytochrome c <=> 2 Sulfate + 8 Ferrocytochrome c + 10 H+ (R10151). Catalysed by L-cysteine S-thiosulfotransferase: Ga0080559_TMP1025; L-cysteine S-thiosulfotransferase: Ga0080559_TMP1028; S-sulfosulfanyl-L-cysteine sulfohydrolase: Ga0080559_TMP1024; sulfane dehydrogenase subunit SoxC: Ga0080559_TMP1023; sulfur-oxidizing protein SoxY: Ga0080559_TMP1027, Ga0080559_TMP1765, Ga0080559_TMP1795; sulfur-oxidizing protein SoxZ: Ga0080559_TMP1026; S-disulfanyl-L-cysteine oxidoreductase SoxD: Ga0080559_TMP1022.
* 2-Oxoadipate <=> Glutaryl-CoA. 2-Oxoadipate + CoA + NAD+ <=> Glutaryl-CoA + CO2 + NADH + H+ (R01933, EC 1.2.1.-). Catalysed by dihydrolipoyl dehydrogenase: Ga0080559_TMP1150, Ga0080559_TMP1691, Ga0080559_TMP4733; 2-oxoglutarate dehydrogenase E2 component (dihydrolipoamide succinyltransferase): Ga0080559_TMP1145.
* Malonyl-[acyl-carrier protein] + Hexadecanoyl-[acp] <=> 3-Oxostearoyl-[acp]. Hexadecanoyl-[acp] + Malonyl-[acyl-carrier protein] <=> 3-Oxostearoyl-[acp] + Acyl-carrier protein + CO2 (R07762, EC 2.3.1.179, 2.3.1.41). Catalysed by 3-oxoacyl-[acyl-carrier-protein] synthase I: Ga0080559_TMP689; 3-oxoacyl-[acyl-carrier-protein] synthase II: Ga0080559_TMP3492.
* 3-Oxostearoyl-[acp] <=> (3R)-3-Hydroxyoctadecanoyl-[acyl-carrier protein]. 3-Oxostearoyl-[acp] + NADPH + H+ <=> (3R)-3-Hydroxyoctadecanoyl-[acyl-carrier protein] + NADP+ (R07763, EC 1.1.1.100). Catalysed by 3-oxoacyl-[acyl-carrier protein] reductase: Ga0080559_TMP1502, Ga0080559_TMP202, Ga0080559_TMP3370, Ga0080559_TMP4114, Ga0080559_TMP4120, Ga0080559_TMP4316, Ga0080559_TMP4474, Ga0080559_TMP772.
* (3R)-3-Hydroxyoctadecanoyl-[acyl-carrier protein] <=> (2E)-Octadecenoyl-[acp]. (3R)-3-Hydroxyoctadecanoyl-[acyl-carrier protein] <=> (2E)-Octadecenoyl-[acp] + H2O (R07764, EC 2.3.1.-, 4.2.1.-). Catalysed by 3-hydroxyacyl-[acyl-carrier-protein] dehydratase: Ga0080559_TMP4215.
* (2E)-Octadecenoyl-[acp] <=> Octadecanoyl-[acyl-carrier protein]. (2E)-Octadecenoyl-[acp] + NADH + H+ <=> Octadecanoyl-[acyl-carrier protein] + NAD+ (R07765, EC 1.3.1.9). Catalysed by enoyl-[acyl-carrier protein] reductase I: Ga0080559_TMP4056, Ga0080559_TMP690.
* Retinol <=> Retinal. Retinol + NAD+ <=> Retinal + NADH + H+ (R02124, EC 1.1.1.1). Catalysed by S-(hydroxymethyl)glutathione dehydrogenase / alcohol dehydrogenase: Ga0080559_TMP1773; alcohol dehydrogenase, propanol-preferring: Ga0080559_TMP3888.
* CoA <=> Acyl-carrier protein. CoA + Apo-[acyl-carrier protein] <=> Adenosine 3',5'-bisphosphate + Acyl-carrier protein (R01625, EC 2.7.8.7). Catalysed by holo-[acyl-carrier protein] synthase: Ga0080559_TMP1482.
* Pantetheine 4'-phosphate <=> Dephospho-CoA. Dephospho-CoA + H2O <=> Pantetheine 4'-phosphate + AMP (R03036, EC 3.6.1.9). Catalysed by nucleoside triphosphate diphosphatase: Ga0080559_TMP4313.
* Acetyl-CoA <=> Malonyl-CoA. Malonyl-CoA <=> Acetyl-CoA + CO2 (R00233, EC 4.1.1.9). Catalysed by malonyl-CoA decarboxylase: Ga0080559_TMP2911.
* Butanoyl-CoA <=> Acetoacetyl-CoA. Butanoyl-CoA + Acetoacetate <=> Butanoic acid + Acetoacetyl-CoA (R01365, EC 2.8.3.9). Catalysed by acetate CoA/acetoacetate CoA-transferase alpha subunit: Ga0080559_TMP1269; acetate CoA/acetoacetate CoA-transferase beta subunit: Ga0080559_TMP1270.
* Acetoacetyl-CoA <=> Acetoacetate. Succinyl-CoA + Acetoacetate <=> Succinate + Acetoacetyl-CoA (R00410, EC 2.8.3.5). Catalysed by 3-oxoacid CoA-transferase subunit A: Ga0080559_TMP3202; 3-oxoacid CoA-transferase subunit B: Ga0080559_TMP3203.
* Acetoacetyl-CoA <=> Acetoacetate. Acetoacetyl-CoA + Acetate <=> Acetoacetate + Acetyl-CoA (R01359, EC 2.8.3.8). Catalysed by acetate CoA/acetoacetate CoA-transferase alpha subunit: Ga0080559_TMP1269; acetate CoA/acetoacetate CoA-transferase beta subunit: Ga0080559_TMP1270.
* Acetoacetyl-CoA <=> (S)-3-Hydroxybutanoyl-CoA. (S)-3-Hydroxybutanoyl-CoA + NADP+ <=> Acetoacetyl-CoA + NADPH + H+ (R01976, EC 1.1.1.157). Catalysed by 3-hydroxybutyryl-CoA dehydrogenase: Ga0080559_TMP2642, Ga0080559_TMP4203, Ga0080559_TMP5115.
* (S)-3-Hydroxybutanoyl-CoA <=> (R)-3-Hydroxybutanoyl-CoA (R03276, EC 5.1.2.3). Catalysed by 3-hydroxyacyl-CoA dehydrogenase / enoyl-CoA hydratase / 3-hydroxybutyryl-CoA epimerase: Ga0080559_TMP3452.
* (R)-3-Hydroxybutanoyl-CoA <=> Poly-beta-hydroxybutyrate. n (R)-3-Hydroxybutanoyl-CoA <=> Poly-beta-hydroxybutyrate + n CoA (R04254, EC 2.3.1.304). Catalysed by poly[(R)-3-hydroxyalkanoate] polymerase subunit PhaC: Ga0080559_TMP2639, Ga0080559_TMP3206.
* Poly-beta-hydroxybutyrate <=> (R)-3-((R)-3-Hydroxybutanoyloxy)butanoate. Poly-beta-hydroxybutyrate + H2O <=> Poly[(R)-3-hydroxybutanoate]x + (R)-3-((R)-3-Hydroxybutanoyloxy)butanoate (R05118, EC 3.1.1.75). Catalysed by poly(3-hydroxybutyrate) depolymerase: Ga0080559_TMP3208.
* L-Glutamate <=> L-Glutamine. L-Glutamine + H2O <=> L-Glutamate + Ammonia (R00256, EC 3.5.1.2, 6.3.5.5). Catalysed by carbamoyl-phosphate synthase large subunit: Ga0080559_TMP1699; carbamoyl-phosphate synthase small subunit: Ga0080559_TMP2978; phosphoribosylformylglycinamidine synthase subunit PurQ / glutaminase: Ga0080559_TMP3889.
* L-Glutamate <=> D-Glutamate (R00260, EC 5.1.1.3). Catalysed by glutamate racemase: Ga0080559_TMP4386.
* 2-Oxoglutarate <=> L-Glutamate. 2 L-Glutamate + NADP+ <=> L-Glutamine + 2-Oxoglutarate + NADPH + H+ (R00114, EC 1.4.1.13). Catalysed by glutamate synthase (NADPH) large chain: Ga0080559_TMP1255; glutamate synthase (NADPH) small chain: Ga0080559_TMP1253.
* L-Glutamate <=> (S)-1-Pyrroline-5-carboxylate. (S)-1-Pyrroline-5-carboxylate + NAD+ + 2 H2O <=> L-Glutamate + NADH + H+ (R00707, EC 1.2.1.88). Catalysed by RHH-type transcriptional regulator, proline utilization regulon repressor / proline dehydrogenase / delta 1-pyrroline-5-carboxylate dehydrogenase: Ga0080559_TMP946.
* 2-Oxoglutarate <=> L-Glutamate. L-Glutamate + NAD+ + H2O <=> 2-Oxoglutarate + Ammonia + NADH + H+ (R00243, EC 1.4.1.3). Catalysed by glutamate dehydrogenase (NAD(P)+): Ga0080559_TMP2730.
* Glyoxylate <=> Glycolate. Glycolate + NADP+ <=> Glyoxylate + NADPH + H+ (R00465, EC 1.1.1.79). Catalysed by glyoxylate/hydroxypyruvate reductase: Ga0080559_TMP1100, Ga0080559_TMP2617, Ga0080559_TMP3240, Ga0080559_TMP3335, Ga0080559_TMP5166.
* (4R)-4-Hydroxy-2-oxoglutarate <=> L-erythro-4-Hydroxyglutamate. L-erythro-4-Hydroxyglutamate + 2-Oxoglutarate <=> (4R)-4-Hydroxy-2-oxoglutarate + L-Glutamate (R05052, EC 2.6.1.1). Catalysed by aspartate aminotransferase: Ga0080559_TMP472, Ga0080559_TMP952; aspartate aminotransferase: Ga0080559_TMP2291.
* L-erythro-4-Hydroxyglutamate <=> L-1-Pyrroline-3-hydroxy-5-carboxylate. L-1-Pyrroline-3-hydroxy-5-carboxylate + NAD+ + 2 H2O <=> L-erythro-4-Hydroxyglutamate + NADH + H+ (R04444, EC 1.2.1.88). Catalysed by RHH-type transcriptional regulator, proline utilization regulon repressor / proline dehydrogenase / delta 1-pyrroline-5-carboxylate dehydrogenase: Ga0080559_TMP946.
* L-erythro-4-Hydroxyglutamate <=> L-1-Pyrroline-3-hydroxy-5-carboxylate. L-1-Pyrroline-3-hydroxy-5-carboxylate + NADP+ + 2 H2O <=> L-erythro-4-Hydroxyglutamate + NADPH + H+ (R04445, EC 1.2.1.88). Catalysed by RHH-type transcriptional regulator, proline utilization regulon repressor / proline dehydrogenase / delta 1-pyrroline-5-carboxylate dehydrogenase: Ga0080559_TMP946.
* L-erythro-4-Hydroxyglutamate <=> L-4-Hydroxyglutamate semialdehyde. L-erythro-4-Hydroxyglutamate + NADH + H+ <=> L-4-Hydroxyglutamate semialdehyde + NAD+ + H2O (R05051, EC 1.2.1.88). Catalysed by RHH-type transcriptional regulator, proline utilization regulon repressor / proline dehydrogenase / delta 1-pyrroline-5-carboxylate dehydrogenase: Ga0080559_TMP946.
* (4R)-4-Hydroxy-2-oxoglutarate <=> L-erythro-4-Hydroxyglutamate. D-Aspartate + (4R)-4-Hydroxy-2-oxoglutarate <=> Oxaloacetate + L-erythro-4-Hydroxyglutamate (R05053, EC 2.6.1.21). Catalysed by D-alanine transaminase: Ga0080559_TMP1537.
* Glyoxylate <=> Glycolate. Glycolate + Acceptor <=> Glyoxylate + Reduced acceptor (R00476, EC 1.1.99.14). Catalysed by glycolate dehydrogenase FAD-linked subunit: Ga0080559_TMP2026; glycolate dehydrogenase FAD-binding subunit: Ga0080559_TMP2025; glycolate dehydrogenase iron-sulfur subunit: Ga0080559_TMP2023.
* L-Serine + Glyoxylate <=> Glycine + Hydroxypyruvate. L-Serine + Pyruvate <=> Hydroxypyruvate + L-Alanine (R00585, EC 2.6.1.51). Catalysed by alanine-glyoxylate transaminase / serine-glyoxylate transaminase / serine-pyruvate transaminase: Ga0080559_TMP3051.
* Pyridoxine <=> Pyridoxine phosphate. ATP + Pyridoxine <=> ADP + Pyridoxine phosphate (R01909, EC 2.7.1.35). Catalysed by pyridoxine kinase: Ga0080559_TMP4616.
* Glycine <=> L-Threonine. L-Threonine <=> Glycine + Acetaldehyde (R00751, EC 4.1.2.48). Catalysed by threonine aldolase: Ga0080559_TMP2586.
* Pyruvate <=> (S)-Lactate. (S)-Lactate + 2 Ferricytochrome c <=> Pyruvate + 2 Ferrocytochrome c + 2 H+ (R00196, EC 1.1.2.3). Catalysed by L-lactate dehydrogenase (cytochrome): Ga0080559_TMP4354.
* Acetate <=> Acetyl adenylate. ATP + Acetate <=> Diphosphate + Acetyl adenylate (R00316, EC 6.2.1.1). Catalysed by acetyl-CoA synthetase: Ga0080559_TMP1011, Ga0080559_TMP4184, Ga0080559_TMP4577, Ga0080559_TMP4797.
* Acetyl adenylate <=> Acetyl-CoA. Acetyl adenylate + CoA <=> AMP + Acetyl-CoA (R00236, EC 6.2.1.1). Catalysed by acetyl-CoA synthetase: Ga0080559_TMP1011, Ga0080559_TMP4184, Ga0080559_TMP4577, Ga0080559_TMP4797.
* Acetaldehyde <=> Acetate. Acetaldehyde + NAD+ + H2O <=> Acetate + NADH + H+ (R00710, EC 1.2.1.3). Catalysed by aldehyde dehydrogenase (NAD+): Ga0080559_TMP1249, Ga0080559_TMP1503, Ga0080559_TMP3177, Ga0080559_TMP3323, Ga0080559_TMP3968, Ga0080559_TMP4188.
* Acetaldehyde <=> Acetate. Acetaldehyde + NADP+ + H2O <=> Acetate + NADPH + H+ (R00711, EC 1.2.1.-). Catalysed by aldehyde dehydrogenase: Ga0080559_TMP982.
* Methylphosphonate <=> alpha-D-Ribose 1-methylphosphonate 5-triphosphate. ATP + Methylphosphonate <=> alpha-D-Ribose 1-methylphosphonate 5-triphosphate + Adenine (R10185, EC 2.7.8.37). Catalysed by alpha-D-ribose 1-methylphosphonate 5-triphosphate synthase subunit PhnL: Ga0080559_TMP291; alpha-D-ribose 1-methylphosphonate 5-triphosphate synthase subunit PhnI: Ga0080559_TMP288; alpha-D-ribose 1-methylphosphonate 5-triphosphate synthase subunit PhnH: Ga0080559_TMP287; alpha-D-ribose 1-methylphosphonate 5-triphosphate synthase subunit PhnG: Ga0080559_TMP286.
* alpha-D-Ribose 1-methylphosphonate 5-triphosphate <=> alpha-D-Ribose 1-methylphosphonate 5-phosphate. alpha-D-Ribose 1-methylphosphonate 5-triphosphate + H2O <=> alpha-D-Ribose 1-methylphosphonate 5-phosphate + Diphosphate (R10186, EC 3.6.1.63). Catalysed by alpha-D-ribose 1-methylphosphonate 5-triphosphate diphosphatase: Ga0080559_TMP1508, Ga0080559_TMP294, Ga0080559_TMP4902.
* alpha-D-Ribose 1-methylphosphonate 5-phosphate <=> alpha-D-Ribose 1,2-cyclic phosphate 5-phosphate. alpha-D-Ribose 1-methylphosphonate 5-phosphate + S-Adenosyl-L-methionine + Reduced acceptor <=> alpha-D-Ribose 1,2-cyclic phosphate 5-phosphate + Methane + L-Methionine + 5'-Deoxyadenosine + Acceptor (R10204, EC 4.7.1.1). Catalysed by alpha-D-ribose 1-methylphosphonate 5-phosphate C-P lyase: Ga0080559_TMP289.
* alpha-D-Ribose 1,2-cyclic phosphate 5-phosphate <=> D-Ribose 1,5-bisphosphate. alpha-D-Ribose 1,2-cyclic phosphate 5-phosphate + H2O <=> D-Ribose 1,5-bisphosphate (R10205, EC 3.1.4.55). Catalysed by phosphoribosyl 1,2-cyclic phosphate phosphodiesterase: Ga0080559_TMP545.
* D-Ribose 1,5-bisphosphate <=> 5-Phospho-alpha-D-ribose 1-diphosphate. D-Ribose 1,5-bisphosphate + ATP <=> 5-Phospho-alpha-D-ribose 1-diphosphate + ADP (R06836, EC 2.7.4.23). Catalysed by ribose 1,5-bisphosphokinase: Ga0080559_TMP292.
* Pyruvate <=> (R)-Lactate. (R)-Lactate + 2 Ferricytochrome c <=> Pyruvate + 2 Ferrocytochrome c + 2 H+ (R00197, EC 1.1.2.4). Catalysed by D-lactate dehydrogenase (cytochrome): Ga0080559_TMP2203, Ga0080559_TMP3469, Ga0080559_TMP4343.
* Acetyl phosphate <=> Acetate. Acetyl phosphate + H2O <=> Acetate + Orthophosphate (R00317, EC 3.6.1.7). Catalysed by acylphosphatase: Ga0080559_TMP4851.
* Pyruvate <=> Acetyl-CoA. Pyruvate + CoA + NAD+ <=> Acetyl-CoA + CO2 + NADH + H+ (R00209, EC 1.2.1.104). Catalysed by pyruvate dehydrogenase E1 component subunit alpha: Ga0080559_TMP605; pyruvate dehydrogenase E1 component subunit beta: Ga0080559_TMP606; dihydrolipoyl dehydrogenase: Ga0080559_TMP1150, Ga0080559_TMP1691, Ga0080559_TMP4733; pyruvate dehydrogenase E2 component (dihydrolipoyllysine-residue acetyltransferase): Ga0080559_TMP608.
* Pyruvate <=> (S)-Lactate. (S)-Lactate + NAD+ <=> Pyruvate + NADH + H+ (R00703, EC 1.1.1.27). Catalysed by L-lactate dehydrogenase: Ga0080559_TMP2744.
* Pyruvate <=> L-Cysteine. L-Cysteine + H2O <=> Hydrogen sulfide + Pyruvate + Ammonia (R00782, EC 4.4.1.13). Catalysed by cysteine-S-conjugate beta-lyase: Ga0080559_TMP1350.
* L-Cystine <=> Thiocysteine. L-Cystine + H2O <=> Pyruvate + Ammonia + Thiocysteine (R02408, EC 4.4.1.13). Catalysed by cysteine-S-conjugate beta-lyase: Ga0080559_TMP1350.
